One subsystem of SRR9274680.asm1 (Gibbons-Lab/2021_microbiome_course_data), a genome-scale metabolic model of an organism or community that the file does not name: 65 reactions and 12 genes.
The model file names no subsystems; reactions are grouped by the subsystem or pathway that their identifiers have in BiGG, VMH, KEGG or MetaCyc, so a group may be only a fragment of its pathway.

1. 3 hydroxyacyl CoA dehydratase  3 hydroxyheptanoyl CoA
   H2O + Hep 2 enoyl CoA <=> 3 Hydroxyheptanoyl CoA  (cytosol)
   Genes: k141_18_26

2. 3 hydroxyacyl CoA dehydrogenase   3 oxoheptaryl CoA
   3 Hydroxyheptanoyl CoA + NAD+ => 3 oxoheptanoyl CoA + H+ + NADH  (cytosol)
   Genes: k141_18_26

3. 3 hydroxyacyl CoA dehydratase  3 hydroxynonanoyl CoA
   H2O + Nona 2 enoyl CoA <=> 3 Hydroxynonanoyl CoA  (cytosol)
   Genes: k141_18_26

4. 3 hydroxyacyl CoA dehydrogenase  3 oxononaryl CoA
   3 Hydroxynonanoyl CoA + NAD+ => 3 Oxononanoyl CoA + H+ + NADH  (cytosol)
   Genes: k141_18_26

5. 3 hydroxyacyl CoA dehydratase  3 hydroxyphenyldecanoyl CoA
   H2O + Phenyl deca 2 enoyl CoA <=> 3 Hydroxyphenyldecanoyl CoA  (cytosol)
   Genes: k141_18_26

6. 3 hydroxyacyl CoA dehydrogenase  3 oxophenydecanoyl CoA
   3 Hydroxyphenyldecanoyl CoA + NAD+ => 3 Oxophenyldecanoyl CoA + H+ + NADH  (cytosol)
   Genes: k141_18_26

7. 3 hydroxyacyl CoA dehydratase  3 hydroxyphenylnonanoyl CoA
   H2O + Phenyl nona 2 enoyl CoA <=> 3 Hydroxyphenylnonanoyl CoA  (cytosol)
   Genes: k141_18_26

8. 3 hydroxyacyl CoA dehydrogenase  3 oxophenynonanoyl CoA
   3 Hydroxyphenylnonanoyl CoA + NAD+ => 3 Oxophenylnonanoyl CoA + H+ + NADH  (cytosol)
   Genes: k141_18_26

9. 3 hydroxyacyl CoA dehydratase  3 hydroxyphenyloctanoyl CoA
   H2O + Phenyl octa 2 enoyl CoA <=> 3 Hydroxyphenyloctanoyl CoA  (cytosol)
   Genes: k141_18_26

10. 3 hydroxyacyl CoA dehydrogenase  3 oxophenyoctanoyl CoA
   3 Hydroxyphenyloctanoyl CoA + NAD+ => 3 Oxophenyloctanoyl CoA + H+ + NADH  (cytosol)
   Genes: k141_18_26

11. 3 hydroxyacyl CoA dehydratase  3 hydroxyphenylheptanoyl CoA
   H2O + Phenyl hepta 2 enoyl CoA <=> 3 Hydroxyphenylheptanoyl CoA  (cytosol)
   Genes: k141_18_26

12. 3 hydroxyacyl CoA dehydrogenase  3 oxophenyheptanoyl CoA
   3 Hydroxyphenylheptanoyl CoA + NAD+ => 3 Oxophenylheptanoyl CoA + H+ + NADH  (cytosol)
   Genes: k141_18_26

13. 3 hydroxyacyl CoA dehydratase  3 hydroxyphenylhexanoyl CoA
   H2O + Phenyl hexa 2 enoyl CoA <=> 3 Hydroxyphenylhexanoyl CoA  (cytosol)
   Genes: k141_18_26

14. 3 hydroxyacyl CoA dehydrogenase  3 oxophenyhexanoyl CoA
   3 Hydroxyphenylhexanoyl CoA + NAD+ => 3 Oxophenylhexanoyl CoA + H+ + NADH  (cytosol)
   Genes: k141_18_26

15. 3 hydroxyacyl CoA dehydratase  3 hydroxyphenylpentanoyl CoA
   H2O + Phenyl pent 2 enoyl CoA <=> 3 Hydroxyphenylpentanoyl CoA  (cytosol)
   Genes: k141_18_26

16. 3 hydroxyacyl CoA dehydrogenase  3 oxophenypentanoyl CoA
   3 Hydroxyphenylpentanoyl CoA + NAD+ => 3 Oxophenylpentanoyl CoA + H+ + NADH  (cytosol)
   Genes: k141_18_26

17. 3 hydroxyacyl CoA dehydratase  3 hydroxyphenylbutyryl CoA
   H2O + 4 Phenyl but 2 enoyl CoA <=> 3 Hydroxyphenylbutanoyl CoA  (cytosol)
   Genes: k141_18_26

18. 3 hydroxyacyl CoA dehydrogenase  3 oxophenybutyryl CoA
   3 Hydroxyphenylbutanoyl CoA + NAD+ => 3 Oxophenylbutanoyl CoA + H+ + NADH  (cytosol)
   Genes: k141_18_26

19. 3 hydroxyacyl CoA dehydratase  3 hydroxy 6 acetylthiohexanoyl CoA
   6 acetylthiohex 2 enoyl CoA + H2O <=> 3 Hydroxy 6 acetylthiohexanoyl CoA  (cytosol)
   Genes: k141_18_26

20. 3 hydroxyacyl CoA dehydrogenase  3 oxo 6acetylthiohexanoyl CoA
   3 Hydroxy 6 acetylthiohexanoyl CoA + NAD+ => 3 Oxo 6 acetylthiohexanoyl CoA + H+ + NADH  (cytosol)
   Genes: k141_18_26

21. 3 hydroxyacyl CoA dehydratase  3 hydroxy  7Z  tetradecenyl CoA
   S 3 hydroxy 7Z tetradecenyl CoA <=> H2O + Trans cis tetradeca 2 7 dienoyl CoA  (cytosol)
   Genes: k141_18_26

22. Acyl CoA dehydrogenase  cis tetradec 7 enoyl CoA
   FAD + Tetradecenoyl-CoA (n-C14:1CoA) <=> FADH2 + Trans cis tetradeca 2 7 dienoyl CoA  (cytosol)

23. 3 hydroxyacyl CoA dehydratase  3 hydroxy  5Z  dodedecenyl CoA
   S 3 hydroxy 5Z dodedecenyl CoA <=> Trans cis dodedeca 2 5 dienoyl CoA + H2O  (cytosol)
   Genes: k141_18_26

24. Acyl CoA dehydrogenase  cis dodedec 5 enoyl CoA  C121d5
   Cis dodedec 5 enoyl CoA + FAD + H+ <=> Trans cis dodedeca 2 5 dienoyl CoA + FADH2  (cytosol)

25. 3 hydroxyacyl CoA dehydratase  3 hydroxy  5Z  tetradecenyl CoA
   3-hydroxy-(5Z)-dodecenoyl-CoA <=> H2O + Trans cis tetradeca 2 5 dienoyl CoA  (cytosol)
   Genes: k141_18_26

26. 3 hydroxyacyl CoA dehydratase  3 hydroxy  5Z 8Z  tetradec dienyl CoA
   S 3 hydroxy 5Z 8Z tetradecedienyl CoA <=> H2O + Trans cis cis tetradec 2 5 8 trienoyl CoA  (cytosol)
   Genes: k141_18_26

27. 3 hydroxyacyl CoA dehydratase  3 hydroxy  6Z  dodedecenyl CoA
   S 3 hydroxy 6Z dodedecenyl CoA <=> Trans cis dodedec 2 6 dienoyl CoA + H2O  (cytosol)
   Genes: k141_18_26

28. 3 hydroxyacyl CoA dehydratase  3 hydroxy  4Z  decenyl CoA
   3 Hydroxy 4Z decenoyl CoA <=> 2 trans 4 cis decadienoyl CoA + H2O  (cytosol)
   Genes: k141_18_26

29. 2 4 dienoyl CoA reductase
   2 trans 4 cis decadienoyl CoA + H+ + NADPH => Trans-Dec-2-enoyl-CoA + NADP+  (cytosol)
   Genes: k141_26_11

30. Acyl CoA dehydrogenase  4 cis decenoyl CoA
   4 cis decenoyl CoA + FAD + 2 H+ <=> 2 trans 4 cis decadienoyl CoA + FADH2  (cytosol)

31. Linoleoyl-CoA hydrolase (18:2(9Z,12Z)), EC 3.1.2.2
   H2O + Linoleic coenzyme A => CoA + H+ + Linoleic acid (all cis C18:2) n-6  (cytosol)
   Genes: k141_65_125

32. Fatty acid  CoA ligase  tetradecenoate, EC 6.2.1.3
   ATP + CoA + Tetradecenoate (n-C14:1) => AMP + Diphosphate + Tetradecenoyl-CoA (n-C14:1CoA)  (cytosol)
   Genes: k141_11_51 or k141_32_76 or k141_41_166 or k141_48_50 or k141_77_4

33. 3 hydroxyacyl CoA dehydrogenase  3 oxo  7Z  tetradecenyl CoA
   S 3 hydroxy 7Z tetradecenyl CoA + NAD+ => 3 oxo 7Z tetradecenyl CoA + H+ + NADH  (cytosol)
   Genes: k141_18_26

34. Acetyl CoA C acyltransferase  cis dodedec 5 enoyl CoA  C121d5
   3 oxo 7Z tetradecenyl CoA + CoA => Acetyl-CoA + Cis dodedec 5 enoyl CoA  (cytosol)

35. Fatty acid synthase  n C80   lumped reaction, EC 2.3.1.85
   Acetyl-CoA + 8 H+ + 3 Malonyl CoA + 6 NADPH => 3 CO2 + 4 CoA + 2 H2O + 6 NADP+ + Octanoate (n-C8:0)  (cytosol)
   Genes: k141_6_9 or (k141_64_55 and k141_6_9)

36. Fatty acid synthase  n C100, EC 2.3.1.85
   3 H+ + Malonyl CoA + 2 NADPH + Octanoate (n-C8:0) => CO2 + CoA + Decanoate (n-C10:0) + H2O + 2 NADP+  (cytosol)
   Genes: k141_6_9 or (k141_64_55 and k141_6_9)

37. Fatty acid synthase  n C120, EC 2.3.1.85
   Decanoate (n-C10:0) + 3 H+ + Malonyl CoA + 2 NADPH => CO2 + CoA + Dodecanoate (n-C12:0) + H2O + 2 NADP+  (cytosol)
   Genes: k141_6_9 or (k141_64_55 and k141_6_9)

38. Fatty acid synthase  n C140, EC 2.3.1.85
   Dodecanoate (n-C12:0) + 3 H+ + Malonyl CoA + 2 NADPH => CO2 + CoA + H2O + 2 NADP+ + Tetradecanoate (n-C14:0)  (cytosol)
   Genes: k141_6_9 or (k141_64_55 and k141_6_9)

39. Fatty acid oxidation (tetradecanoate)
   ATP + 7 CoA + 6 FAD + 6 H2O + 6 NAD+ + Tetradecanoate (n-C14:0) => 7 Acetyl-CoA + AMP + 6 FADH2 + 6 H+ + 6 NADH + Diphosphate  (cytosol)
   Genes: k141_18_26

40. Fatty acid synthase  n C160, EC 2.3.1.85
   3 H+ + Malonyl CoA + 2 NADPH + Tetradecanoate (n-C14:0) => CO2 + CoA + H2O + Hexadecanoate (n-C16:0) + 2 NADP+  (cytosol)
   Genes: k141_6_9 or (k141_64_55 and k141_6_9)

41. Fatty acid oxidation (n-C16:0)
   ATP + 8 CoA + 7 FAD + 7 H2O + Hexadecanoate (n-C16:0) + 7 NAD+ => 8 Acetyl-CoA + AMP + 7 FADH2 + 7 H+ + 7 NADH + Diphosphate  (cytosol)
   Genes: k141_18_26

42. Fatty acid synthase  n C180, EC 2.3.1.85
   3 H+ + Hexadecanoate (n-C16:0) + Malonyl CoA + 2 NADPH => CO2 + CoA + H2O + 2 NADP+ + Octadecanoate (n-C18:0)  (cytosol)
   Genes: k141_6_9 or (k141_64_55 and k141_6_9)

43. Fatty acid oxidation (octadecanoate)
   ATP + 9 CoA + 8 FAD + 8 H2O + 8 NAD+ + Octadecanoate (n-C18:0) => 9 Acetyl-CoA + AMP + 8 FADH2 + 8 H+ + 8 NADH + Diphosphate  (cytosol)
   Genes: k141_18_26

44. Fatty acid synthase  n C181
   4 H+ + Hexadecanoate (n-C16:0) + Malonyl CoA + 3 NADPH + O2 => CO2 + CoA + 3 H2O + 3 NADP+ + Octadecenoate (n-C18:1)  (cytosol)
   Genes: k141_64_55 and k141_6_9

45. FAO10
   ATP + 9 CoA + 7 FAD + 8 H2O + 8 NAD+ + Octadecenoate (n-C18:1) => 9 Acetyl-CoA + AMP + 7 FADH2 + 8 H+ + 8 NADH + Diphosphate  (cytosol)
   Genes: k141_18_26

46. Fatty acid synthase  n C161
   4 H+ + Malonyl CoA + 3 NADPH + O2 + Tetradecanoate (n-C14:0) => CO2 + CoA + 3 H2O + Hexadecenoate (n-C16:1) + 3 NADP+  (cytosol)
   Genes: k141_64_55 and k141_6_9

47. FAO11
   ATP + 8 CoA + 6 FAD + 7 H2O + Hexadecenoate (n-C16:1) + 7 NAD+ => 8 Acetyl-CoA + AMP + 6 FADH2 + 7 H+ + 7 NADH + Diphosphate  (cytosol)
   Genes: k141_18_26

48. Long-Chain-Fatty-Acid Coenzyme A Ligase
   ATP + CoA + Dodecanoate (n-C12:0) => AMP + Dodecanoyl-CoA (n-C12:0CoA) + Diphosphate  (cytosol)
   Genes: k141_11_51 or k141_32_76 or k141_41_166 or k141_48_50 or k141_77_4

49. 3 hydroxyacyl CoA dehydrogenase  3 oxo  5Z  dodedecenyl CoA
   S 3 hydroxy 5Z dodedecenyl CoA + NAD+ => 3 oxo 5Z dodedecenyl CoA + H+ + NADH  (cytosol)
   Genes: k141_18_26

50. Acetyl CoA C acyltransferase  cis dec 3 enoyl CoA  C101d3
   3 oxo 5Z dodedecenyl CoA + CoA => Acetyl-CoA + 1-decanoyl-CoA  (cytosol)

51. Decenyl coa cis trans isomerization  cis dec 3 enoyl CoA
   1-decanoyl-CoA => Trans-Dec-2-enoyl-CoA + H+  (cytosol)
   Genes: k141_18_26

52. 3 hydroxyacyl CoA dehydrogenase  3 oxo  5Z  tetradecenyl CoA
   3-hydroxy-(5Z)-dodecenoyl-CoA + NAD+ => 3 oxo 5Z tetradecenyl CoA + H+ + NADH  (cytosol)
   Genes: k141_18_26

53. 3 hydroxyacyl CoA dehydrogenase  3 oxo  5Z 8Z  tetradec dienyl CoA
   S 3 hydroxy 5Z 8Z tetradecedienyl CoA + NAD+ => 3 oxo 5Z 8Z tetradec dienyl CoA + H+ + NADH  (cytosol)
   Genes: k141_18_26

54. Acetyl CoA C acyltransferase  cis cis dodedec 3 6 dienoyl CoA
   3 oxo 5Z 8Z tetradec dienyl CoA + CoA => Acetyl-CoA + Cis cis dodedec 3 6 dienoyl CoA  (cytosol)

55. Cis trans isomerization  cis trans isomerization  3Z 6Z dodec dienoyl CoA
   Cis cis dodedec 3 6 dienoyl CoA => Trans cis dodedec 2 6 dienoyl CoA  (cytosol)
   Genes: k141_18_26

56. 3 hydroxyacyl CoA dehydrogenase  3 oxo  6Z  dodedecenyl CoA
   S 3 hydroxy 6Z dodedecenyl CoA + NAD+ => 3 oxo 6Z dodedecenyl CoA + H+ + NADH  (cytosol)
   Genes: k141_18_26

57. Acetyl CoA C acyltransferase  4 cis decenoyl CoA
   3 oxo 6Z dodedecenyl CoA + CoA => Acetyl-CoA + 4 cis decenoyl CoA  (cytosol)

58. 3 hydroxyacyl CoA dehydrogenase  3 oxo  4Z  decenyl CoA
   3 Hydroxy 4Z decenoyl CoA + NAD+ => 3 oxo 4Z decenoyl CoA + H+ + NADH  (cytosol)
   Genes: k141_18_26

59. Palmitoyl Coenzyme A Hydrolase
   H2O + Vaccenyl coenzyme A => CoA + H+ + Vaccenic acid  (cytosol)
   Genes: k141_65_125

60. Malonyl-CoA Decarboxylase cytoplasmic, EC 4.1.1.9
   H+ + Malonyl CoA => Acetyl-CoA + CO2  (cytosol)
   Genes: k141_6_7 and k141_6_8

61. PLCD
   H2O + Phosphatidyl 1D myo inositol => 1,2-Diacyl-sn-glycerol (dihexadecanoyl, n-C16:0) + H+ + 1D-myo-Inositol 1-phosphate  (cytosol)

62. Fatty acid CoA thioesterase  pentanoate
   H2O + Pentanoyl-CoA => CoA + H+ + Pentanoate  (cytosol)
   Genes: k141_65_125

63. Fatty acid  CoA ligase  pentanoate
   ATP + CoA + Pentanoate => AMP + Diphosphate + Pentanoyl-CoA  (cytosol)

64. Fatty acid CoA thioesterase  heptanoate
   H2O + Heptanoyl-COA => CoA + H+ + Heptanoate  (cytosol)
   Genes: k141_65_125

65. Acyl-CoA synthetase (7:0)
   ATP + CoA + Heptanoate => AMP + Heptanoyl-COA + Diphosphate  (cytosol)
   Genes: k141_41_166

Genes: k141_18_26, k141_26_11, k141_65_125, k141_11_51, k141_32_76, k141_41_166, k141_48_50, k141_77_4, k141_6_9, k141_64_55, k141_6_7, k141_6_8

Subsystem: Fatty Acid Metabolism